One subsystem of B_producta (DriesClose/Validation-PaRMMoSaHN), a genome-scale metabolic model of an organism or community that the file does not name: 3 reactions and 1 gene.

1. L-2-Aminoadipate-6-semialdehyde:NAD(P)+ 6-oxidoreductase, EC 1.2.1.31
   PPi + alpha-Aminoadipoyl-C6-AMP → ATP + L-2-Aminoadipate  (cytosol)
   Genes: OCPOBL_06040

2. L-2-Aminoadipate-6-semialdehyde:NAD+ 6-oxidoreductase, EC 1.2.1.31
   H2O + NAD + 2-Aminoadipate 6-semialdehyde ⇌ 2 H+ + NADH + L-2-Aminoadipate  (cytosol)
   Genes: OCPOBL_06040

3. L-2-Aminoadipate-6-semialdehyde:NADP+ 6-oxidoreductase, EC 1.2.1.31
   H2O + NADP + 2-Aminoadipate 6-semialdehyde ⇌ 2 H+ + NADPH + L-2-Aminoadipate  (cytosol)
   Genes: OCPOBL_06040

Subsystem: L-lysine degradation VI